Pseudomonas putida KT2440 (brsynth/rptools): seed:Isoprenoid Biosynthesis/IsopentenylPP and DimethylallylPP to GeranylPP
Organism: Pseudomonas putida KT2440
10 reactions and 10 genes.

1. R1D0E6BA2, EC 2.2.1.7
   H(+) + pyruvate + D-glyceraldehyde 3-phosphate => CO2 + 1-deoxy-D-xylulose 5-phosphate  (cytoplasm)
   Genes: DXS_PSEPK

2. R44EABFA5, EC 1.1.1.267
   H(+) + NADPH + 1-deoxy-D-xylulose 5-phosphate => 2-C-methyl-D-erythritol 4-phosphate + NADP(+)  (cytoplasm)
   Genes: DXR_PSEPK

3. RA5E05149, EC 2.7.7.60
   H(+) + 2-C-methyl-D-erythritol 4-phosphate + CTP => diphosphate + 4-CDP-2-C-methyl-D-erythritol  (cytoplasm)
   Genes: ISPD_PSEPK

4. R6DC5ED65, EC 2.7.1.148
   4-CDP-2-C-methyl-D-erythritol + ATP => H(+) + 4-CDP-2-C-methyl-D-erythritol 2-phosphate + ADP  (cytoplasm)
   Genes: ISPE_PSEPK

5. R870CDBC7, EC 4.6.1.12
   4-CDP-2-C-methyl-D-erythritol 2-phosphate => 2-C-methyl-D-erythritol 2,4-cyclic diphosphate + CMP  (cytoplasm)
   Genes: ISPF_PSEPK

6. R43732CB3_1, EC 2.3.1.9
   CoA + acetoacetyl-CoA => 2 acetyl-CoA  (cytoplasm)
   Genes: FADA_PSEPK or Q88KS4_PSEPK

7. R43732CB3_2, EC 2.3.1.9
   CoA + acetoacetyl-CoA <=> 2 acetyl-CoA  (cytoplasm)
   Genes: Q88L84_PSEPK

8. R5BA06EDB, EC 1.17.1.2
   H(+) + NADH + (2E)-4-hydroxy-3-methylbut-2-enyl diphosphate => H2O + NAD(+) + isopentenyl diphosphate  (cytoplasm)
   Genes: ISPH_PSEPK

9. R4E5FD3D5, EC 2.5.1.10
   (2E)-geranyl diphosphate + isopentenyl diphosphate => diphosphate + (2E,6E)-farnesyl diphosphate  (cytoplasm)
   Genes: Q88QG6_PSEPK

10. RBCEFD4FC, EC 2.5.1.1
   dimethylallyl diphosphate + isopentenyl diphosphate => (2E)-geranyl diphosphate + diphosphate  (cytoplasm)
   Genes: Q88QG6_PSEPK